Tyrosine metabolism in Enterococcus faecium E2966
Subsystem of AGORA2 Enterococcus faecium E2966, a genome-scale metabolic model of Enterococcus faecium E2966, version 2.01. It holds 5 reactions and 9 genes.

1. 3-Hydroxy-L-Tyrosine Carboxy-Lyase (3HLYTCL), EC 4.1.1.28
   L-dopa + proton => Carbon dioxide + Dopamine  (cytosol)
   Genes: 1138923.3.317.peg or 1138923.3.382.peg

2. prephenate dehydrogenase (PPND), EC 1.3.1.12
   Nicotinamide adenine dinucleotide + Prephenate => 3-(4-hydroxyphenyl)pyruvate + Carbon dioxide + Nicotinamide adenine dinucleotide - reduced  (cytosol)
   Genes: 1138923.3.1801_15.peg

3. Tyrosine Transaminase (TYRTA), EC 2.6.1.1, 2.6.1.5, 2.6.1.57, 2.6.1.9
   2-Oxoglutarate + L-tyrosine <=> 3-(4-hydroxyphenyl)pyruvate + L-glutamate  (cytosol)
   Genes: 1138923.3.2028_21.peg or 1138923.3.2380_21.peg or 1138923.3.2539_21.peg or 1138923.3.822_18.peg or 1138923.3.896_21.peg

4. PrephenateNADP+ oxidoreductase(decarboxylating) (PPND2), EC 1.3.1.13
   Nicotinamide adenine dinucleotide phosphate + Prephenate => 3-(4-hydroxyphenyl)pyruvate + Carbon dioxide + Nicotinamide adenine dinucleotide phosphate - reduced  (cytosol)
   Genes: OKM_RS13415

5. L-Tyrosine Carboxy-Lyase (TYRCBOX), EC 4.1.1.25, 4.1.1.28
   proton + L-tyrosine => Carbon dioxide + Tyramine  (cytosol)
   Genes: 1138923.3.317.peg or 1138923.3.382.peg